Cardiolipin Biosynthesis CL(18:0/18:0/18:1(9Z)/18:2(9Z,12Z)) (SMP0099056, PW100079)

Organism: Drosophila melanogaster
Category: Metabolic

Description:
Cardiolipin (CL) is an important component of the inner mitochondrial membrane where it constitutes about 20% of the total lipid composition. It is essential for the optimal function of numerous enzymes that are involved in mitochondrial energy metabolism (Wikipedia). Cardiolipin biosynthesis occurs mainly in the mitochondria, but there also exists an alternative synthesis route for CDP-diacylglycerol that takes place in the endoplasmic reticulum. This second route may supplement this pathway. All membrane-localized enzymes are coloured dark green in the image. First, dihydroxyacetone phosphate (or glycerone phosphate) from glycolysis is used by the cytosolic enzyme glycerol-3-phosphate dehydrogenase [NAD(+)] to synthesize sn-glycerol 3-phosphate. Second, the mitochondrial outer membrane enzyme glycerol-3-phosphate acyltransferase esterifies an acyl-group to the sn-1 position of sn-glycerol 3-phosphate to form 1-acyl-sn-glycerol 3-phosphate (lysophosphatidic acid or LPA). Third, the enzyme 1-acyl-sn-glycerol-3-phosphate acyltransferase converts LPA into phosphatidic acid (PA or 1,2-diacyl-sn-glycerol 3-phosphate) by esterifying an acyl-group to the sn-2 position of the glycerol backbone. PA is then transferred to the inner mitochondrial membrane to continue cardiolipin synthesis. Fourth, magnesium-dependent phosphatidate cytidylyltransferase catalyzes the conversion of PA into CDP-diacylglycerol. Fifth, CDP-diacylglycerol--glycerol-3-phosphate 3-phosphatidyltransferase synthesizes phosphatidylglycerophosphate (PGP). Sixth, phosphatidylglycerophosphatase and protein-tyrosine phosphatase dephosphorylates PGP to form phosphatidylglycerol (PG). Last, cardiolipin synthase catalyzes the synthesis of cardiolipin by transferring a phosphatidyl group from a second CDP-diacylglycerol to PG. It requires a divalent metal cation cofactor.

Reactions and transport:
1. NADH + Dihydroxyacetone phosphate + Hydrogen Ion => NAD + Glycerol 3-phosphate; catalyst: Glycerol-3-phosphate dehydrogenase [NAD(+)], cytoplasmic (Gpdh)
2. Stearoyl-CoA + Glycerol 3-phosphate => Coenzyme A + LPA(18:0/0:0); catalyst: BcDNA.GH07066 (mino)
3. Stearoyl-CoA + LPA(18:0/0:0) => Coenzyme A + PA(18:0/18:0); catalyst: 1-acyl-sn-glycerol-3-phosphate acyltransferase (Agpat1)
4. Transport: PA(18:0/18:0) [Mitochondrial Outer Membrane] => PA(18:0/18:0) [Mitochondrial Inner Membrane]
5. Cytidine triphosphate + PA(18:0/18:0) => Pyrophosphate + CDP-DG(18:0/18:0); catalyst: Phosphatidate cytidylyltransferase (CdsA-RA); EC 2.7.7.41
6. CDP-DG(18:0/18:0) + Glycerol 3-phosphate => Cytidine monophosphate + PGP(18:0/18:0); catalyst: CDP-diacylglycerol--glycerol-3-phosphate 3-phosphatidyltransferase (PL D); EC 2.7.8.5
7. Water + PGP(18:0/18:0) => PG(18:0/18:0) + Phosphate; catalyst: Phosphatidylglycerophosphatase and protein-tyrosine phosphatase 1 (PTPMT1)
8. PG(18:0/18:0) + CDP-DG(18:1(9Z)/18:2(9Z,12Z)) => Cytidine monophosphate + CL(18:0/18:0/18:1(9Z)/18:2(9Z,12Z)); catalyst: Probable cardiolipin synthase (CMP-forming) (CLS)

Linked pathways:
Glycolysis via Dihydroxyacetone phosphate

Proteins:
Phosphatidate cytidylyltransferase (CdsA-RA, B6IDT4); BcDNA.GH07066 (mino, Q9Y137); 1-acyl-sn-glycerol-3-phosphate acyltransferase (Agpat1, Q9VYJ4); Glycerol-3-phosphate dehydrogenase [NAD(+)], cytoplasmic (Gpdh, Q9VML0); CDP-diacylglycerol--glycerol-3-phosphate 3-phosphatidyltransferase (PL D, Q9VE36); Phosphatidylglycerophosphatase and protein-tyrosine phosphatase 1 (PTPMT1, Q9VCI6); Probable cardiolipin synthase (CMP-forming) (CLS, Q9VBN4)

Metabolites:
CDP-DG(18:0/18:0); CDP-DG(18:1(9Z)/18:2(9Z,12Z)); CL(18:0/18:0/18:1(9Z)/18:2(9Z,12Z)); Coenzyme A; Cytidine monophosphate; Cytidine triphosphate; Dihydroxyacetone phosphate; Glycerol 3-phosphate; Hydrogen Ion; LPA(18:0/0:0); NAD; NADH; PA(18:0/18:0); PG(18:0/18:0); PGP(18:0/18:0); Phosphate; Pyrophosphate; Stearoyl-CoA; Water